One subsystem of output_orthofinder_from_HS (PaulineGHG/aucomana), a genome-scale metabolic model of an organism or community that the file does not name: 3 reactions and 1 gene.

- a [hydroxymethylbilane synthase] ES2 intermediate + porphobilinogen -> a [hydroxymethylbilane synthase] ES3 intermediate + ammonium in the cytosol. porphobilinogen deaminase, encoded by EC042_4180.
- a [hydroxymethylbilane synthase] ES3 intermediate + porphobilinogen -> a [hydroxymethylbilane synthase] ES4 intermediate + ammonium in the cytosol. porphobilinogen deaminase, encoded by EC042_4180.
- a [hydroxymethylbilane synthase] ES4 intermediate + H2O -> preuroporphyrinogen + a holo-[hydroxymethylbilane synthase] in the cytosol. porphobilinogen deaminase, encoded by EC042_4180.

Subsystem: dipyrromethane cofactor biosynthesis